SRR9275060.asm1 (Gibbons-Lab/2021_microbiome_course_data): Inositol phosphate metabolism
Organism: an organism or community that the file does not name
3 reactions and 3 genes.
The model file names no subsystems; reactions are grouped by the subsystem or pathway that their identifiers have in BiGG, VMH, KEGG or MetaCyc, so a group may be only a fragment of its pathway.

- D-Glucose 6-phosphate => 1D-myo-Inositol 1-phosphate in the cytosol. Myo Inositol 1 phosphate synthase (EC 5.5.1.4), encoded by k141_94_24.
- D-Glucose 6-phosphate <=> 1D-myo-Inositol 3-phosphate in the cytosol. 1D-myo-inositol-3-phosphate lyase (isomerizing) (EC 5.5.1.4), encoded by k141_94_24.
- H2O + 1D-myo-Inositol 3-phosphate => Myo-Inositol + Phosphate in the cytosol. 1D-myo-Inositol 3-phosphate phosphohydrolase (EC 3.1.3.25), encoded by k141_176_26 or k141_24_95.